Model Exported from COBRA Toolbox (emilpaulitz/PCM): MetaCyc:L-histidine biosynthesis
Organism: an organism or community that the file does not name
10 reactions and 6 genes.

1. 1-(5-phospho-D-ribosyl)-ATP:diphosphate phospho-alpha-D-ribosyl-transferase, EC 2.4.2.17
   Diphosphate, Pyrophosphate + 1-(5-Phospho-D-ribosyl)-ATP ⇌ Adenosine 5-triphosphate + 6 H+, proton + 5-Phosphoribosyl 1-pyrophosphate  (chloroplast)

2. L-histidinol:NAD+ oxidoreductase, EC 1.1.1.23
   NAD+ + L-histidinol ⇌ NADH + H+, proton + L-histidinal  (chloroplast)
   Genes: lcl_NC_052615.1_prot_XP_010051890.2_140

3. 5-Amino-2-oxopentanoate:2-oxoglutarate aminotransferase, EC 2.6.1.9
   alpha-Ketoglutarate, 2-Oxoglutarate + H+, proton + L-Histidinol phosphate ⇌ Glutamate + 3-(Imidazol-4-yl)-2-oxopropyl phosphate  (chloroplast)
   Genes: LOC104453292 or lcl_NC_052618.1_prot_XP_039172318.1_1381

4. L-histidinal:NAD+ oxidoreductase, EC 1.1.1.23
   H2O, water + NAD+ + L-histidinal → NADH + H+, proton + L-Histidine  (chloroplast)
   Genes: lcl_NC_052615.1_prot_XP_010051890.2_140

5. L-histidinol-phosphate phosphohydrolase, EC 3.1.3.15
   H2O, water + L-Histidinol phosphate → Orthophosphate + 2 H+, proton + L-histidinol  (chloroplast)

6. D-erythro-1-(Imidazol-4-yl)glycerol 3-phosphate hydro-lyase, EC 4.2.1.19
   D-erythro-1-(Imidazol-4-yl)glycerol 3-phosphate → H2O, water + 3-(Imidazol-4-yl)-2-oxopropyl phosphate  (chloroplast)
   Genes: LOC104414819 or lcl_NC_052619.1_prot_XP_010024306.2_3088

7. Phosphoribosyl-ATP pyrophosphohydrolase, EC 3.6.1.31
   H2O, water + 1-(5-Phospho-D-ribosyl)-ATP → Diphosphate, Pyrophosphate + 3 H+, proton + Phosphoribosyl-AMP  (chloroplast)
   Genes: LOC104449070

8. 1-(5-phospho-D-ribosyl)-AMP 1,6-hydrolase, EC 3.5.4.19
   H2O, water + Phosphoribosyl-AMP → 5-(5-Phospho-D-ribosylaminoformimino)-1-(5-phosphoribosyl)-imidazole-4-carboxamide  (chloroplast)
   Genes: LOC104449070

9. N-(5'-phospho-D-ribosylformimino)-5-amino-1- (5''-phospho-D-ribosyl)-4-imidazolecarboxamide ketol-isomerase;, EC 5.3.1.16
   5-(5-Phospho-D-ribosylaminoformimino)-1-(5-phosphoribosyl)-imidazole-4-carboxamide → N-(5'-Phospho-D-1'-ribulosylformimino)-5-amino-1-(5''-phospho-D-ribosyl)-4-imidazolecarboxamide  (chloroplast)

10. 5-[(5-phospho-1-deoxy-D-ribulos-1-ylamino)methylideneamino]-1-(5-phospho-beta-D-ribosyl)imidazole-4-carboxamide D-erythro-1-(imidazol-4-yl)glycerol 3-phosphate-lyase (L-glutamine-hydrolysing; 5-amino-1-(5-phospho-beta-D-ribosyl)imidazole-4-carboxamide-forming), EC 4.3.2.10
   Glutamine + N-(5'-Phospho-D-1'-ribulosylformimino)-5-amino-1-(5''-phospho-D-ribosyl)-4-imidazolecarboxamide → Glutamate + 3 H+, proton + D-erythro-1-(Imidazol-4-yl)glycerol 3-phosphate + 5-amino-1-(5-phospho-D-ribosyl)imidazole-4-carboxamide  (chloroplast)